bin_006 (David-Lee86/min-com-choc): genome-scale metabolic model of an organism or community that the file does not name
File bin_006.sbml in the GitHub repository David-Lee86/min-com-choc.

The model has 2059 reactions, 2120 metabolites and 1863 genes. Metabolites by compartment: cytosol 2043, extracellular 77.

Subsystems (reactions, genes):
- Reactions with no subsystem: 968, 1236
- oleate beta-oxidation: 35, 3
- PWY-8279: 29, 9
- tRNA charging: 21, 41
- mixed acid fermentation: 16, 43
- oleate biosynthesis IV (anaerobic): 14, 9
- superpathway of pyrimidine deoxyribonucleotides de novo biosynthesis (E. coli): 13, 24
- gluconeogenesis I: 13, 18
- octanoyl-[acyl-carrier protein] biosynthesis (mitochondria, yeast): 12, 9
- peptidoglycan recycling I: 12, 33
- peptidoglycan maturation (meso-diaminopimelate containing): 12, 29
- glycolysis III (from glucose): 11, 26
- 8-amino-7-oxononanoate biosynthesis I: 11, 14
- tRNA-uridine 2-thiolation and selenation (bacteria): 11, 7
- tRNA processing: 10, 10
- [2Fe-2S] iron-sulfur cluster biosynthesis: 10, 2
- L-histidine biosynthesis: 10, 10
- ubiquinol-8 biosynthesis (eukaryotic): 9, 6
- pyrimidine deoxyribonucleotides de novo biosynthesis I: 9, 22
- flavin biosynthesis I (bacteria and plants): 9, 10
- N10-formyl-tetrahydrofolate biosynthesis: 9, 14
- L-arginine biosynthesis III (via N-acetyl-L-citrulline): 9, 19
- L-arginine biosynthesis II (acetyl cycle): 9, 17
- palmitoleate biosynthesis I (from (5Z)-dodec-5-enoate): 9, 9
- L-lysine biosynthesis I: 9, 17
- methylerythritol phosphate pathway I: 9, 15
- methylerythritol phosphate pathway II: 9, 15
- lipid IVA biosynthesis (P. gingivalis): 9, 7
- ubiquinol-8 biosynthesis (prokaryotic): 8, 8
- ubiquinol-7 biosynthesis (prokaryotic): 8, 5
- ubiquinol-10 biosynthesis (prokaryotic): 8, 5
- ubiquinol-9 biosynthesis (prokaryotic): 8, 5
- UDP-N-acetylmuramoyl-pentapeptide biosynthesis I (meso-diaminopimelate containing): 8, 13
- partial TCA cycle (obligate autotrophs): 8, 23
- enterobactin biosynthesis: 8, 1
- L-isoleucine biosynthesis I (from threonine): 7, 16
- pyrimidine deoxyribonucleotides de novo biosynthesis II: 7, 16
- S-methyl-5-thio-alpha-D-ribose 1-phosphate degradation I: 7, 6
- pyridoxal 5'-phosphate biosynthesis I: 7, 10
- ethylene biosynthesis III (microbes): 7, 5
- UTP and CTP dephosphorylation I: 7, 6
- thiazole component of thiamine diphosphate biosynthesis II: 7, 5
- lipoprotein posttranslational modification: 7, 2
- Escherichia coli serotype O:7 O antigen biosynthesis: 7, 5
- (5Z)-dodecenoate biosynthesis I: 6, 9
- UMP biosynthesis I: 6, 11
- stearate biosynthesis IV: 6, 8
- L-methionine biosynthesis II (plants): 6, 7
- glycogen degradation II: 6, 13
- L-tryptophan biosynthesis: 6, 8
- L-threonine degradation I: 6, 3
- purine deoxyribonucleosides salvage: 6, 2
- inosine-5'-phosphate biosynthesis I: 6, 8
- molybdopterin biosynthesis: 6, 9
- purine ribonucleosides degradation: 6, 12
- ppGpp biosynthesis: 6, 14
- beta-alanine biosynthesis II: 6, 4
- polymyxin resistance: 6, 10
- Salmonella enterica serotype O:13 O antigen biosynthesis: 6, 5
- tetrapyrrole biosynthesis I (from glutamate): 6, 10
- lipid IVA biosynthesis: 6, 7
- lipid IVA biosynthesis (H. pylori): 6, 7
- lipid IVA biosynthesis (generic): 6, 7
- lipid IVA biosynthesis (P. putida): 6, 7
- thiazole component of thiamine diphosphate biosynthesis I: 6, 8
- pyridoxal 5'-phosphate salvage I: 6, 4
- L-leucine biosynthesis: 6, 6
- 8-oxo-(d)GTP detoxification II: 6, 1
- (Kdo)2-lipid A biosynthesis (P. gingivalis): 6, 4
- UDP-N-acetyl-D-glucosamine biosynthesis I: 5, 4
- fructan biosynthesis: 5, 3
- pentose phosphate pathway (non-oxidative branch): 5, 9
- urea cycle: 5, 8
- phospholipases: 5, 2
- fatty acid elongation -- saturated: 5, 9
- 6-hydroxymethyl-dihydropterin diphosphate biosynthesis I: 5, 4
- autoinducer AI-2 biosynthesis I: 5, 2
- protein S-nitrosylation and denitrosylation: 5, 2
- L-ornithine biosynthesis I: 5, 11
- pyrimidine deoxyribonucleosides salvage: 5, 7
- L-methionine biosynthesis I: 5, 8
- L-arginine degradation II (AST pathway): 5, 9
- dTDP-L-rhamnose biosynthesis: 5, 11
- ADP-L-glycero-beta-D-manno-heptose biosynthesis: 5, 7
- adenosine nucleotides degradation II: 5, 11
- glucose and glucose-1-phosphate degradation: 5, 21
- 5-aminoimidazole ribonucleotide biosynthesis I: 5, 13
- NAD salvage pathway II (PNC IV cycle): 5, 4
- CMP-3-deoxy-D-manno-octulosonate biosynthesis: 5, 7
- chorismate biosynthesis from 3-dehydroquinate: 5, 15
- chitin degradation II (Vibrio): 5, 8
- cyanuric acid degradation II: 5, 5
- glucose degradation (oxidative): 5, 8
- allantoin degradation IV (anaerobic): 5, 3
- folate polyglutamylation: 5, 4
- selenate reduction: 5, 5
- citrate lyase activation: 5, 4
- D-galactose degradation I (Leloir pathway): 5, 17
- (Kdo)2-lipid A biosynthesis (P. putida): 5, 4
- 2-deoxy-D-glucose 6-phosphate degradation: 4, 3
- D-fructuronate degradation: 4, 1
- protocatechuate degradation II (ortho-cleavage pathway): 4, 1
- L-valine biosynthesis: 4, 15
- pyrimidine deoxyribonucleotide phosphorylation: 4, 3
- GDP-mannose biosynthesis: 4, 4
- sucrose degradation III (sucrose invertase): 4, 13
- reactive oxygen species degradation: 4, 3
- 5'-deoxyadenosine degradation II: 4, 5
- gondoate biosynthesis (anaerobic): 4, 9
- L-arginine biosynthesis I (via L-ornithine): 4, 10
- adenine and adenosine salvage III: 4, 10
- L-proline biosynthesis I: 4, 4
- PWY66-429: 4, 18
- superpathway of (Kdo)2-lipid A biosynthesis: 4, 6
- biotin-carboxyl carrier protein assembly: 4, 10
- formaldehyde oxidation VII (THF pathway): 4, 3
- dTDP-N-acetylthomosamine biosynthesis: 4, 4
- (Kdo)2-lipid A biosynthesis I (Brucella): 4, 6
- CDP-diacylglycerol biosynthesis I: 4, 12
- CDP-diacylglycerol biosynthesis II: 4, 12
- adenosine deoxyribonucleotides de novo biosynthesis II: 4, 10
- NADH repair (prokaryotes): 4, 3
- NADPH repair (prokaryotes): 4, 3
- guanosine deoxyribonucleotides de novo biosynthesis II: 4, 10
- preQ0 biosynthesis: 4, 4
- dipyrromethane cofactor biosynthesis: 4, 0
- purine deoxyribonucleosides degradation I: 4, 8
- inosine 5'-phosphate degradation: 4, 8
- guanosine nucleotides degradation III: 4, 7
- queuosine biosynthesis: 4, 6
- guanosine ribonucleotides de novo biosynthesis: 4, 8
- NAD biosynthesis from 2-amino-3-carboxymuconate semialdehyde: 4, 2
- coenzyme A biosynthesis I (prokaryotic): 4, 6
- heme b biosynthesis I (aerobic): 4, 7
- heme b biosynthesis V (aerobic): 4, 7
- heme b biosynthesis II (oxygen-independent): 4, 6
- muropeptide degradation: 4, 12
- S-adenosyl-L-methionine salvage I: 4, 5
- L-histidine degradation I: 4, 2
- PWY1ZNC-1: 4, 10
- phosphopantothenate biosynthesis I: 4, 9
- glutaminyl-tRNAgln biosynthesis via transamidation: 4, 0
- L-asparagine biosynthesis III (tRNA-dependent): 4, 0
- biotin biosynthesis from 8-amino-7-oxononanoate I: 4, 6
- lipoate salvage II: 4, 0
- 8-oxo-(d)GTP detoxification I: 4, 2
- spermidine biosynthesis III: 4, 4
- siroheme biosynthesis: 4, 5
- assimilatory sulfate reduction III: 3, 11
- D-phenylglycine degradation: 3, 2
- tetrahydrofolate biosynthesis: 3, 4
- CDP-4-dehydro-3,6-dideoxy-D-glucose biosynthesis: 3, 1
- uracil degradation I (reductive): 3, 5
- fatty acid biosynthesis initiation I: 3, 5
- L-tyrosine biosynthesis I: 3, 14
- L-phenylalanine biosynthesis I: 3, 14
- quinate degradation I: 3, 5
- formaldehyde oxidation II (glutathione-dependent): 3, 5
- methylglyoxal degradation I: 3, 10
- peptidoglycan biosynthesis I (meso-diaminopimelate containing): 3, 6
- prenylated FMNH2 biosynthesis: 3, 1
- pyruvate fermentation to ethanol I: 3, 15
- 2'-deoxy-alpha-D-ribose 1-phosphate degradation: 3, 10
- L-homoserine biosynthesis: 3, 8
- inulin degradation: 3, 2
- L-methionine degradation II: 3, 1
- L-cysteine degradation II: 3, 1
- D-serine degradation: 3, 1
- L-serine degradation: 3, 1
- adenine and adenosine salvage V: 3, 9
- adenosine ribonucleotides de novo biosynthesis: 3, 3
- glycerol degradation I: 3, 3
- L-aspartate degradation II (aerobic): 3, 2
- L-aspartate degradation III (anaerobic): 3, 2
- bis(guanylyl molybdopterin) cofactor sulfurylation: 3, 2
- L-phenylalanine degradation II (anaerobic): 3, 12
- UTP and CTP de novo biosynthesis: 3, 5
- UTP and CTP dephosphorylation II: 3, 1
- cardiolipin biosynthesis I: 3, 6
- cardiolipin biosynthesis III: 3, 4
- 2,3-dihydroxybenzoate biosynthesis: 3, 5
- acrylate degradation II: 3, 2
- pyrimidine ribonucleosides salvage I: 3, 6
- ammonia assimilation cycle III: 3, 1
- heptadecane biosynthesis: 3, 3
- L-idonate degradation: 3, 5
- molybdenum cofactor biosynthesis: 3, 3
- allantoin degradation to ureidoglycolate II (ammonia producing): 3, 5
- urea degradation I: 3, 5
- thymine degradation: 3, 5
- pentose phosphate pathway (oxidative branch) I: 3, 4
- ethanol degradation II: 3, 22
- phosphatidylcholine resynthesis via glycerophosphocholine: 3, 2
- L-arginine degradation I (arginase pathway): 3, 8
- L-proline degradation I: 3, 7
- oleandomycin activation/inactivation: 3, 3
- L-citrulline degradation: 3, 2
- L-serine biosynthesis I: 3, 8
- pyrimidine deoxyribonucleotides dephosphorylation: 3, 7
- pyrimidine deoxyribonucleosides degradation: 3, 4
- NAD salvage pathway III (to nicotinamide riboside): 3, 4
- pyruvate fermentation to acetate IV: 3, 8
- thiamine salvage II: 3, 2
- thiamine diphosphate biosynthesis III (Staphylococcus): 3, 2
- glutathione-peroxide redox reactions: 3, 1
- pyruvate decarboxylation to acetyl CoA: 3, 4
- glycine cleavage: 3, 8
- 2-oxoglutarate decarboxylation to succinyl-CoA: 3, 11
- Kdo transfer to lipid IVA III (Chlamydia): 3, 3
- L-alanine biosynthesis I: 2, 6
- 4-aminobenzoate biosynthesis II: 2, 1
- thiamine salvage I: 2, 2
- ribose phosphorylation: 2, 5
- 4-aminobenzoate biosynthesis: 2, 3
- glycerol degradation V: 2, 4
- glycerol degradation II: 2, 4
- superoxide radicals degradation: 2, 3
- lipoate biosynthesis and incorporation II: 2, 2
- lipoate biosynthesis and incorporation I: 2, 2
- xanthine and xanthosine salvage: 2, 5
- guanine and guanosine salvage: 2, 6
- guanine and guanosine salvage II: 2, 4
- L-threonine biosynthesis: 2, 4
- salicylate biosynthesis I: 2, 4
- shikimate degradation I: 2, 3
- tetrahydrofolate salvage from 5,10-methenyltetrahydrofolate: 2, 4
- D-lactate to cytochrome bo oxidase electron transfer: 2, 5
- 4-aminobutanoate degradation I: 2, 4
- 4-aminobutanoate degradation III: 2, 5
- glycine betaine biosynthesis I (Gram-negative bacteria): 2, 5
- choline degradation I: 2, 5
- L-threonine degradation IV: 2, 5
- ethanol degradation I: 2, 12
- UDP-alpha-D-glucose biosynthesis I: 2, 9
- superpathway of fatty acid biosynthesis initiation (E. coli): 2, 7
- reductive monocarboxylic acid cycle: 2, 5
- bis(guanylyl molybdenum cofactor) biosynthesis: 2, 0
- (Kdo)2-lipid A biosynthesis I: 2, 6
- (Kdo)2-lipid A biosynthesis (generic): 2, 6
- L-cysteine biosynthesis I: 2, 6
- phosphatidylethanolamine biosynthesis I: 2, 2
- L-glutamate degradation II: 2, 11
- adenine and adenosine salvage I: 2, 5
- phosphatidylglycerol biosynthesis I (plastidic): 2, 4
- phosphatidylglycerol biosynthesis II (non-plastidic): 2, 4
- thioredoxin pathway: 2, 4
- cytidylyl molybdenum cofactor sulfurylation: 2, 2
- polyphosphate metabolism: 2, 13
- beta-alanine degradation II: 2, 2
- D-mannose degradation I: 2, 5
- acyl carrier protein metabolism: 2, 2
- L-alanine degradation I: 2, 2
- L-glutamate biosynthesis I: 2, 0
- NADH to cytochrome bo oxidase electron transfer II: 2, 18
- NADH to cytochrome bd oxidase electron transfer II: 2, 23
- nitrate reduction VIIIb (dissimilatory): 2, 25
- menaquinol-7 biosynthesis: 2, 1
- hydroxymethylpyrimidine salvage: 2, 2
- glutathione biosynthesis: 2, 2
- pyruvate fermentation to (R)-acetoin II: 2, 10
- nitrate reduction IX (dissimilatory): 2, 12
- trehalose degradation I (low osmolarity): 2, 9
- trehalose degradation II (cytosolic): 2, 10
- myo-inositol biosynthesis: 2, 1
- trehalose biosynthesis I: 2, 1
- citrate degradation: 2, 3
- D-arabitol degradation: 2, 1
- sulfate activation for sulfonation: 2, 6
- assimilatory sulfate reduction I: 2, 6
- tetrahydropteridine recycling: 2, 2
- N6-L-threonylcarbamoyladenosine37-modified tRNA biosynthesis: 2, 2
- NADH to cytochrome bd oxidase electron transfer I: 2, 33
- pyruvate to cytochrome bd oxidase electron transfer: 2, 12
- succinate to cytochrome bd oxidase electron transfer: 2, 17
- CMP phosphorylation: 2, 2
- pyrimidine ribonucleosides degradation: 2, 3
- L-arginine degradation VII (arginase 3 pathway): 2, 4
- 4-amino-2-methyl-5-diphosphomethylpyrimidine biosynthesis: 2, 5
- putrescine biosynthesis III: 2, 5
- acetate and ATP formation from acetyl-CoA I: 2, 5
- superpathway of UDP-glucose-derived O-antigen building blocks biosynthesis: 2, 6
- ethylene glycol degradation: 2, 1
- N-end rule pathway I (prokaryotic): 2, 1
- pyruvate to cytochrome bo oxidase electron transfer: 2, 7
- allantoin degradation to ureidoglycolate I (urea producing): 2, 3
- 3-dehydroquinate biosynthesis I: 2, 7
- L-cysteine degradation III: 2, 3
- di-trans,poly-cis-undecaprenyl phosphate biosynthesis: 2, 8
- S-methyl-5'-thioadenosine degradation I: 2, 3
- trehalose degradation VI (periplasmic): 2, 5
- succinate to cytochrome bo oxidase electron transfer: 2, 12
- glycerol-3-phosphate to fumarate electron transfer: 2, 9
- 4-aminobutanoate degradation II: 2, 5
- NAD salvage pathway IV (from nicotinamide riboside): 2, 3
- adenine and adenosine salvage II: 2, 1
- L-arginine degradation III (arginine decarboxylase/agmatinase pathway): 2, 3
- putrescine biosynthesis I: 2, 3
- UDP-N-acetyl-alpha-D-mannosaminouronate biosynthesis: 2, 6
- proline to cytochrome bo oxidase electron transfer: 2, 11
- glycerol-3-phosphate to cytochrome bo oxidase electron transfer: 2, 5
- NADH to cytochrome bo oxidase electron transfer I: 2, 28
- spermidine biosynthesis I: 2, 3
- N-acetylglucosamine degradation I: 2, 8
- trans, trans-farnesyl diphosphate biosynthesis: 2, 6
- Kdo transfer to lipid IVA I: 2, 3
- glycerophosphodiester degradation: 2, 3
- Kdo transfer to lipid IVA (generic): 2, 3
- thiamine diphosphate biosynthesis II (Bacillus): 2, 2
- thiamine diphosphate biosynthesis I (E. coli): 2, 2
- lipoate salvage I: 2, 0
- 4-hydroxybenzoate biosynthesis II (bacteria): 1, 1
- acyl-CoA hydrolysis: 1, 1
- L-asparagine degradation I: 1, 4
- PWY-8275: 1, 2
- pyruvate fermentation to acetate I: 1, 2
- guanylyl molybdenum cofactor biosynthesis: 1, 2
- bis(guanylyl tungstenpterin) cofactor biosynthesis: 1, 2
- guanine and guanosine salvage III: 1, 1
- N-acetylglucosamine degradation II: 1, 1
- PWY-8274: 1, 1
- pyrimidine nucleobases salvage I: 1, 1
- L-glutamine degradation II: 1, 5
- menaquinol-6 biosynthesis: 1, 1
- UDP-alpha-D-xylose biosynthesis: 1, 3
- menaquinol-9 biosynthesis: 1, 1
- menaquinol-8 biosynthesis: 1, 1
- PWY-8148: 1, 2
- L-aspartate degradation I: 1, 10
- L-aspartate biosynthesis: 1, 10
- PRPP biosynthesis: 1, 1
- acyl carrier protein activation: 1, 1
- 4-hydroxyphenylpyruvate biosynthesis: 1, 12
- L-arginine degradation V (arginine deiminase pathway): 1, 3
- glycine biosynthesis I: 1, 3
- L-malate degradation II: 1, 3
- L-alanine biosynthesis III: 1, 2
- L-ornithine degradation I (L-proline biosynthesis): 1, 3
- L-alanine biosynthesis II: 1, 3
- O-antigen building blocks biosynthesis (E. coli): 1, 1
- UDP-alpha-D-galactofuranose biosynthesis: 1, 1
- thiosulfate disproportionation IV (rhodanese): 1, 4
- glycine biosynthesis IV: 1, 1
- phosphate acquisition: 1, 4
- cyclopropane fatty acid (CFA) biosynthesis: 1, 2
- 3-methylthiopropanoate biosynthesis: 1, 1
- UDP-alpha-D-galacturonate biosynthesis I (from UDP-D-glucuronate): 1, 1
- PWY-8072: 1, 2
- ATP biosynthesis: 1, 10
- UDP-alpha-D-galactose biosynthesis: 1, 5
- PWY-8328: 1, 2
- acetate conversion to acetyl-CoA: 1, 2
- fructose degradation: 1, 3
- glutathionylspermidine biosynthesis: 1, 3
- queuosine biosynthesis II (queuine salvage): 1, 1
- pyruvate fermentation to lactate: 1, 4
- formate oxidation to CO2: 1, 2
- arginine dependent acid resistance: 1, 1
- geranylgeranyl diphosphate biosynthesis: 1, 3
- L-asparagine biosynthesis I: 1, 3
- geranyl diphosphate biosynthesis: 1, 6
- L-glutamine degradation I: 1, 0
- D-gluconate degradation: 1, 2
- UDP-alpha-D-glucuronate biosynthesis (from UDP-glucose): 1, 2
- octaprenyl diphosphate biosynthesis: 1, 1